A KEGG organism pathway
Organism: Agrococcus sp. Marseille-Q4369 (Prokaryotes > Bacteria > Actinomycetota > Agrococcus)
Genes are placed on KEGG's reference pathway by orthology. The organism may not use every step.

Reaction sequence 1 (genes listed for only part of it):
1) L-Glutamate => 4-Aminobutanoate. Reaction R00261. No gene is listed for this step.
2) 4-Aminobutanoate <=> Succinate semialdehyde. 4-Aminobutanoate + 2-Oxoglutarate <=> Succinate semialdehyde + L-Glutamate (R01648, EC 2.6.1.19). Catalysed by 4-aminobutyrate aminotransferase / (S)-3-amino-2-methylpropionate transaminase / 5-aminovalerate transaminase: JSQ78_04770.
3) Succinate semialdehyde => Succinate. Succinate semialdehyde + NAD+ + H2O <=> Succinate + NADH + H+ (R00713, EC 1.2.1.16). Catalysed by succinate-semialdehyde dehydrogenase / glutarate-semialdehyde dehydrogenase: JSQ78_00620, JSQ78_10460, JSQ78_11955. Alternatively: Succinate semialdehyde + NADP+ + H2O <=> Succinate + NADPH + H+ (R00714, EC 1.2.1.16, 1.2.1.79). Catalysed by succinate-semialdehyde dehydrogenase / glutarate-semialdehyde dehydrogenase: JSQ78_00620, JSQ78_10460, JSQ78_11955.

Further reactions:
- L-Glutamate <=> Ammonia + 2-Oxoglutarate. L-Glutamate + NADP+ + H2O <=> 2-Oxoglutarate + Ammonia + NADPH + H+ (R00248, EC 1.4.1.13, 1.4.1.4). Catalysed by glutamate dehydrogenase (NADP+): gdhA (JSQ78_10805); glutamate synthase (NADPH) large chain: gltB (JSQ78_02330); glutamate synthase (NADPH) small chain: JSQ78_02335.
- L-Glutamine + 2-Oxoglutarate => L-Glutamate. 2 L-Glutamate + NADP+ <=> L-Glutamine + 2-Oxoglutarate + NADPH + H+ (R00114, EC 1.4.1.13). Catalysed by glutamate synthase (NADPH) large chain: gltB; glutamate synthase (NADPH) small chain: JSQ78_02335.
- L-Glutamate => L-Glutamine. ATP + L-Glutamate + Ammonia <=> ADP + Orthophosphate + L-Glutamine (R00253, EC 6.3.1.2). Catalysed by glutamine synthetase: JSQ78_01765, glnA (JSQ78_01780).
- L-Glutamine => Ammonia + L-Glutamate. L-Glutamine + H2O <=> L-Glutamate + Ammonia (R00256, EC 3.5.1.2, 6.3.5.5). Catalysed by glutaminase: glsA (JSQ78_09565), JSQ78_09570; carbamoyl-phosphate synthase large subunit: carB (JSQ78_02225); carbamoyl-phosphate synthase small subunit: carA (JSQ78_02220); phosphoribosylformylglycinamidine synthase subunit PurQ / glutaminase: purQ (JSQ78_10855).
- L-Glutamine => Carbamoyl phosphate. 2 ATP + L-Glutamine + HCO3- + H2O <=> 2 ADP + Orthophosphate + L-Glutamate + Carbamoyl phosphate (R00575, EC 6.3.5.5). Catalysed by carbamoyl-phosphate synthase large subunit: carB; carbamoyl-phosphate synthase small subunit: carA.
- L-Glutamine => D-Glucosamine 6-phosphate. L-Glutamine + D-Fructose 6-phosphate <=> L-Glutamate + D-Glucosamine 6-phosphate (R00768, EC 2.6.1.16). Catalysed by glutamine---fructose-6-phosphate transaminase (isomerizing): glmS (JSQ78_06835).
- L-Glutamine => 5-Phosphoribosylamine. 5-Phosphoribosylamine + Diphosphate + L-Glutamate <=> L-Glutamine + 5-Phospho-alpha-D-ribose 1-diphosphate + H2O (R01072, EC 2.4.2.14). Catalysed by amidophosphoribosyltransferase: purF (JSQ78_10920).
- (S)-1-Pyrroline-5-carboxylate <=> L-Glutamate. (S)-1-Pyrroline-5-carboxylate + NAD+ + 2 H2O <=> L-Glutamate + NADH + H+ (R00707, EC 1.2.1.88). Catalysed by RHH-type transcriptional regulator, proline utilization regulon repressor / proline dehydrogenase / delta 1-pyrroline-5-carboxylate dehydrogenase: JSQ78_06505, JSQ78_08665.
- (S)-1-Pyrroline-5-carboxylate <=> L-Glutamate. (S)-1-Pyrroline-5-carboxylate + NADP+ + 2 H2O <=> L-Glutamate + NADPH + H+ (R00708, EC 1.2.1.88). Catalysed by RHH-type transcriptional regulator, proline utilization regulon repressor / proline dehydrogenase / delta 1-pyrroline-5-carboxylate dehydrogenase: JSQ78_06505, JSQ78_08665.
- L-Alanine <=> Pyruvate. L-Alanine + 2-Oxoglutarate <=> Pyruvate + L-Glutamate (R00258, EC 2.6.1.2). Catalysed by alanine-synthesizing transaminase: JSQ78_12865.
- Pyruvate => L-Alanine. L-Alanine + NAD+ + H2O <=> Pyruvate + Ammonia + NADH + H+ (R00396, EC 1.4.1.1). Catalysed by alanine dehydrogenase: ald (JSQ78_04775), ald (JSQ78_10465).
- L-Aspartate <=> Oxaloacetate. L-Aspartate + 2-Oxoglutarate <=> Oxaloacetate + L-Glutamate (R00355, EC 2.6.1.1). Catalysed by aspartate aminotransferase: JSQ78_11575.
- L-Aspartate => Fumarate. L-Aspartate <=> Fumarate + Ammonia (R00490, EC 4.3.1.1). Catalysed by aspartate ammonia-lyase: JSQ78_04560.
- L-Aspartate => N6-(1,2-Dicarboxyethyl)-AMP. GTP + IMP + L-Aspartate <=> GDP + Orthophosphate + N6-(1,2-Dicarboxyethyl)-AMP (R01135, EC 6.3.4.4). Catalysed by adenylosuccinate synthase: JSQ78_10795.
- N6-(1,2-Dicarboxyethyl)-AMP => Fumarate. N6-(1,2-Dicarboxyethyl)-AMP <=> Fumarate + AMP (R01083, EC 4.3.2.2). Catalysed by adenylosuccinate lyase: purB (JSQ78_08820).
- L-Aspartate => N-Carbamoyl-L-aspartate. Carbamoyl phosphate + L-Aspartate <=> Orthophosphate + N-Carbamoyl-L-aspartate (R01397, EC 2.1.3.2). Catalysed by aspartate carbamoyltransferase catalytic subunit: JSQ78_02205.
- L-Aspartate => N-(L-Arginino)succinate. ATP + L-Citrulline + L-Aspartate <=> AMP + Diphosphate + N-(L-Arginino)succinate (R01954, EC 6.3.4.5). Catalysed by argininosuccinate synthase: argG (JSQ78_10755).
- N-(L-Arginino)succinate => Fumarate. N-(L-Arginino)succinate <=> Fumarate + L-Arginine (R01086, EC 4.3.2.1). Catalysed by argininosuccinate lyase: argH (JSQ78_04285).

Name of this pathway: Alanine, aspartate and glutamate metabolism - Agrococcus sp. Marseille-Q4369
KEGG pathway agro00250
Class: Metabolism > Amino acid metabolism
